One subsystem of SRR9274680.asm1 (Gibbons-Lab/2021_microbiome_course_data), a genome-scale metabolic model of an organism or community that the file does not name: 7 reactions and 12 genes.
The model file names no subsystems; reactions are grouped by the subsystem or pathway that their identifiers have in BiGG, VMH, KEGG or MetaCyc, so a group may be only a fragment of its pathway.

1. Alanine racemase, EC 5.1.1.1
   L-Alanine <=> D-Alanine  (cytosol)
   Genes: k141_41_50 or k141_74_27

2. L-alanine transaminase, EC 2.6.1.2
   2-Oxoglutarate + L-Alanine <=> L-Glutamate + Pyruvate  (cytosol)
   Genes: k141_18_38 or k141_20_5 or k141_48_85 or k141_77_17

3. Aspartate transaminase, EC 2.6.1.1
   2-Oxoglutarate + L-Aspartate <=> L-Glutamate + Oxaloacetate  (cytosol)
   Genes: k141_11_45 or k141_20_5 or k141_48_85 or k141_61_1 or k141_77_17

4. L-asparaginase, EC 3.5.1.1, 3.5.1.38, 3.5.5.4
   L-Asparagine + H2O => L-Aspartate + Ammonium  (cytosol)
   Genes: k141_26_11 or k141_41_42

5. Asparagine synthase (glutamine-hydrolysing), EC 6.3.5.4
   L-Aspartate + ATP + L-Glutamine + H2O => AMP + L-Asparagine + L-Glutamate + H+ + Diphosphate  (cytosol)
   Genes: k141_26_11

6. L-aspartate oxidase, EC 1.4.3.16, 1.4.3.2
   L-Aspartate + H2O + O2 => Hydrogen peroxide + Ammonium + Oxaloacetate  (cytosol)
   Genes: k141_46_66

7. L-aspartase, EC 4.3.1.1
   L-Aspartate => Fumarate + Ammonium  (cytosol)
   Genes: k141_16_11

Genes: k141_41_50, k141_74_27, k141_18_38, k141_20_5, k141_48_85, k141_77_17, k141_26_11, k141_41_42, k141_46_66, k141_16_11, k141_11_45, k141_61_1

Subsystem: Alanine and Aspartate Metabolism